A KEGG organism pathway
Organism: Streptococcus pneumoniae SPNA45 (serotype 3) (Prokaryotes > Bacteria > Bacilli > Streptococcus)
Derived from the reference map by orthology, which does not show that the pathway is active here.

## Reaction sequence 1 (genes listed for only part of it)
Step 1: L-Aspartate => 4-Phospho-L-aspartate. ATP + L-Aspartate <=> ADP + 4-Phospho-L-aspartate (R00480, EC 2.7.2.4). Catalysed by aspartate kinase: SPNA45_01640.
Step 2: 4-Phospho-L-aspartate => L-Aspartate 4-semialdehyde. L-Aspartate 4-semialdehyde + Orthophosphate + NADP+ <=> 4-Phospho-L-aspartate + NADPH + H+ (R02291, EC 1.2.1.11). Catalysed by aspartate-semialdehyde dehydrogenase: asd (SPNA45_01310).
Step 3: L-Aspartate 4-semialdehyde => (2S,4S)-4-Hydroxy-2,3,4,5-tetrahydrodipicolinate. L-Aspartate 4-semialdehyde + Pyruvate <=> (2S,4S)-4-Hydroxy-2,3,4,5-tetrahydrodipicolinate + H2O (R10147, EC 4.3.3.7). Catalysed by 4-hydroxy-tetrahydrodipicolinate synthase: dapA (SPNA45_01311).
Step 4: (2S,4S)-4-Hydroxy-2,3,4,5-tetrahydrodipicolinate => 2,3,4,5-Tetrahydrodipicolinate. 2,3,4,5-Tetrahydrodipicolinate + NAD+ + H2O <=> (2S,4S)-4-Hydroxy-2,3,4,5-tetrahydrodipicolinate + NADH + H+ (R04198, EC 1.17.1.8). Catalysed by 4-hydroxy-tetrahydrodipicolinate reductase: dapB (SPNA45_00664). Alternatively: 2,3,4,5-Tetrahydrodipicolinate + NADP+ + H2O <=> (2S,4S)-4-Hydroxy-2,3,4,5-tetrahydrodipicolinate + NADPH + H+ (R04199, EC 1.17.1.8). Catalysed by 4-hydroxy-tetrahydrodipicolinate reductase: dapB.
Step 5: 2,3,4,5-Tetrahydrodipicolinate => N-Acetyl-L-2-amino-6-oxopimelate. Reaction R04364. No gene is listed for this step.
Step 6: N-Acetyl-L-2-amino-6-oxopimelate => N6-Acetyl-LL-2,6-diaminoheptanedioate. N6-Acetyl-LL-2,6-diaminoheptanedioate + 2-Oxoglutarate <=> N-Acetyl-L-2-amino-6-oxopimelate + L-Glutamate (R04467, EC 2.6.1.-). Catalysed by aminotransferase: SPNA45_01990.
Step 7: N6-Acetyl-LL-2,6-diaminoheptanedioate <=> LL-2,6-Diaminoheptanedioate. N6-Acetyl-LL-2,6-diaminoheptanedioate + H2O <=> Acetate + LL-2,6-Diaminoheptanedioate (R02733, EC 3.5.1.47). Catalysed by N-acetyldiaminopimelate deacetylase: SPNA45_00116, SPNA45_00115.
Step 8: LL-2,6-Diaminoheptanedioate <=> meso-2,6-Diaminoheptanedioate. Reaction R02735. No gene is listed for this step.
Step 9: meso-2,6-Diaminoheptanedioate => L-Lysine. meso-2,6-Diaminoheptanedioate <=> L-Lysine + CO2 (R00451, EC 4.1.1.20). Catalysed by diaminopimelate decarboxylase: SPNA45_00240.

## Reaction sequence 2 (genes listed for only part of it)
Step 1: L-Aspartate => 4-Phospho-L-aspartate. Reaction R00480 (SPNA45_01640), as in step 1 of reaction sequence 1.
Step 2: 4-Phospho-L-aspartate => L-Aspartate 4-semialdehyde. Reaction R02291 (asd), as in step 2 of reaction sequence 1.
Step 3: L-Aspartate 4-semialdehyde => (2S,4S)-4-Hydroxy-2,3,4,5-tetrahydrodipicolinate. Reaction R10147 (dapA), as in step 3 of reaction sequence 1.
Step 4: (2S,4S)-4-Hydroxy-2,3,4,5-tetrahydrodipicolinate => 2,3,4,5-Tetrahydrodipicolinate. Reaction R04198 (dapB), as in step 4 of reaction sequence 1. Alternatively: Reaction R04199 (dapB), as in step 4 of reaction sequence 1.
Step 5: 2,3,4,5-Tetrahydrodipicolinate => N-Succinyl-2-L-amino-6-oxoheptanedioate. Succinyl-CoA + 2,3,4,5-Tetrahydrodipicolinate + H2O <=> CoA + N-Succinyl-2-L-amino-6-oxoheptanedioate (R04365, EC 2.3.1.117). Catalysed by 2,3,4,5-tetrahydropyridine-2,6-dicarboxylate N-succinyltransferase: SPNA45_00114.
Step 6: N-Succinyl-2-L-amino-6-oxoheptanedioate <=> N-Succinyl-LL-2,6-diaminoheptanedioate. Reaction R04475. No gene is listed for this step.
Step 7: N-Succinyl-LL-2,6-diaminoheptanedioate => LL-2,6-Diaminoheptanedioate. N-Succinyl-LL-2,6-diaminoheptanedioate + H2O <=> Succinate + LL-2,6-Diaminoheptanedioate (R02734, EC 3.5.1.18). Catalysed by succinyl-diaminopimelate desuccinylase: SPNA45_01883.
Step 8: LL-2,6-Diaminoheptanedioate <=> meso-2,6-Diaminoheptanedioate. Reaction R02735. No gene is listed for this step.
Step 9: meso-2,6-Diaminoheptanedioate => L-Lysine. Reaction R00451 (SPNA45_00240), as in step 9 of reaction sequence 1.

## Further reactions
  UDP-N-acetylmuramoyl-L-alanyl-gamma-D-glutamyl-meso-2,6-diaminopimelate => UDP-N-acetylmuramoyl-L-alanyl-D-glutamyl-6-carboxy-L-lysyl-D-alanyl-D-alanine. ATP + UDP-N-acetylmuramoyl-L-alanyl-gamma-D-glutamyl-meso-2,6-diaminopimelate + D-Alanyl-D-alanine <=> ADP + Orthophosphate + UDP-N-acetylmuramoyl-L-alanyl-D-glutamyl-6-carboxy-L-lysyl-D-alanyl-D-alanine (R04617, EC 6.3.2.10). Catalysed by UDP-N-acetylmuramoyl-tripeptide--D-alanyl-D-alanine ligase: murF (SPNA45_00571).
  L-Homoserine <=> L-Aspartate 4-semialdehyde. L-Homoserine + NAD+ <=> L-Aspartate 4-semialdehyde + NADH + H+ (R01773, EC 1.1.1.3). Catalysed by homoserine dehydrogenase: hom (SPNA45_00841).
  L-Homoserine <=> L-Aspartate 4-semialdehyde. L-Homoserine + NADP+ <=> L-Aspartate 4-semialdehyde + NADPH + H+ (R01775, EC 1.1.1.3). Catalysed by homoserine dehydrogenase: hom.

The pathway described above: Lysine biosynthesis - Streptococcus pneumoniae SPNA45 (serotype 3)
KEGG pathway snu00300
Class: Metabolism > Amino acid metabolism
